Phenylalanine, tyrosine and tryptophan biosynthesis in an organism or community that the file does not name
Subsystem of Model Exported from COBRA Toolbox (jensenlab/BacterAI), a genome-scale metabolic model of an organism or community that the file does not name. It holds 15 reactions and 17 genes.
The model file names no subsystems; reactions are grouped by the subsystem or pathway that their identifiers have in BiGG, VMH, KEGG or MetaCyc, so a group may be only a fragment of its pathway.

- H2O + Phosphoenolpyruvate + D-Erythrose4-phosphate => Phosphate + 2-Dehydro-3-deoxy-D-arabino-heptonate 7-phosphate in the cytosol. Phosphoenolpyruvate:D-erythrose-4-phosphate (EC 2.5.1.54), encoded by SMU_1836 and SMU_1837.
- 2-Dehydro-3-deoxy-D-arabino-heptonate 7-phosphate => Phosphate + 5-Dehydroquinate in the cytosol. 2-Dehydro-3-deoxy-D-arabino-heptonate 7-phosphate phosphate-lyase (EC 4.2.3.4), encoded by SMU_779.
- 5-Dehydroquinate => H2O + 3-Dehydroshikimate in the cytosol. 3-Dehydroquinate hydro-lyase (EC 4.2.1.10), encoded by SMU_777.
- NADPH + H+ + 3-Dehydroshikimate => NADP + Shikimate in the cytosol. Shikimate:NADP+ 5-oxidoreductase (EC 1.1.1.25), encoded by SMU_778.
- ATP + Shikimate => ADP + H+ + 3-phosphoshikimate in the cytosol. ATP:shikimate 3-phosphotransferase (EC 2.7.1.71), encoded by SMU_785.
- Phosphoenolpyruvate + 3-phosphoshikimate <=> Phosphate + 5-O-(1-Carboxyvinyl)-3-phosphoshikimate in the cytosol. Phosphoenolpyruvate:3-phosphoshikimate (EC 2.5.1.19), encoded by SMU_784.
- 5-O-(1-Carboxyvinyl)-3-phosphoshikimate => Phosphate + Chorismate in the cytosol. 5-O-(1-Carboxyvinyl)-3-phosphoshikimate phosphate-lyase (EC 4.2.3.5), encoded by SMU_780.
- Ammonium + Chorismate => H2O + Pyruvate + H+ + Anthranilate in the cytosol. Chorismate pyruvate-lyase (amino-accepting) (EC 4.1.3.27), encoded by SMU_532 and SMU_533.
- Anthranilate + PRPP => PPi + H+ + N-5-phosphoribosyl-anthranilate in the cytosol. N-(5-Phospho-D-ribosyl)anthranilate:pyrophosphate (EC 2.4.2.18), encoded by SMU_534.
- N-5-phosphoribosyl-anthranilate => 1-(2-carboxyphenylamino)-1-deoxyribulose 5-phosphate in the cytosol. N-(5-Phospho-beta-D-ribosyl)anthranilate ketol-isomerase (EC 5.3.1.24), encoded by SMU_536.
- H+ + 1-(2-carboxyphenylamino)-1-deoxyribulose 5-phosphate => H2O + CO2 + Indoleglycerol phosphate in the cytosol. 1-(2-Carboxyphenylamino)-1-deoxy-D-ribulose-5-phosphate (EC 4.1.1.48), encoded by SMU_535.
- L-Glutamine + Chorismate => Pyruvate + L-Glutamate + H+ + Anthranilate in the cytosol. Chorismate pyruvate-lyase (amino-accepting) (EC 4.1.3.27), encoded by SMU_532 and SMU_533.
- Chorismate => Prephenate in the cytosol. Chorismate pyruvatemutase (EC 5.4.99.5), encoded by SMU_1291c or SMU_531.
- H+ + Prephenate => H2O + CO2 + Phenylpyruvate in the cytosol. Prephenate hydro-lyase (decarboxylating) (EC 4.2.1.51), encoded by SMU_786.
- NAD + Prephenate => NADH + CO2 + p-hydroxyphenylpyruvate in the cytosol. Prephenate:NAD+ oxidoreductase(decarboxylating) (EC 1.3.1.12), encoded by SMU_781.

Genes: SMU_532, SMU_533, SMU_534, SMU_786, SMU_780, SMU_1291c, SMU_531, SMU_781, SMU_1836, SMU_1837, SMU_785, SMU_778, SMU_779, SMU_777, SMU_784, SMU_535, SMU_536